# Sulfur metabolism - Helicobacter pylori Rif2
KEGG pathway hei00920
Organism: Helicobacter pylori Rif2 (Prokaryotes > Bacteria > Campylobacterota > Helicobacter)
Genes are placed on KEGG's reference pathway by orthology. The organism may not use every step.
Only part of this genome's gene assignments is listed here.
Class: Metabolism > Energy metabolism

[Cysteine biosynthesis, serine => cysteine (module M00021, complete in this genome)]
1) L-Serine => O-Acetyl-L-serine. L-Serine + Acetyl-CoA <=> O-Acetyl-L-serine + CoA (R00586, EC 2.3.1.30). Catalysed by serine O-acetyltransferase: C730_06270.
2) O-Acetyl-L-serine + Hydrogen sulfide => L-Cysteine. O-Acetyl-L-serine + Hydrogen sulfide <=> L-Cysteine + Acetate (R00897, EC 2.5.1.47). Catalysed by cysteine synthase: C730_00525.

[Modules complete in this genome]
- Cysteine biosynthesis, serine => cysteine (M00021)
